Enterococcus faecalis ATCC 29212 (maitevs/proyecto_redes): Ascorbate and aldarate metabolism
Organism: Enterococcus faecalis ATCC 29212
3 reactions and 2 genes.
The model file names no subsystems; reactions are grouped by the subsystem or pathway that their identifiers have in BiGG, VMH, KEGG or MetaCyc, so a group may be only a fragment of its pathway.

1. 2, 3-Dioxo-L-Gulonate Decarboxylase (L-Lyxonate-Forming) (DOGULND1), EC 4.1.1.-
   (4R,5S)-4,5,6-trihydroxy-2,3-dioxohexanoate + H2O → CO2 + L-lyxonate  (cytosol)
   Genes: WP_002355939.1

2. 2, 3-Dioxo-L-Gulonate Decarboxylase (L-Xylonate-Forming) (DOGULND2), EC 4.1.1.-
   (4R,5S)-4,5,6-trihydroxy-2,3-dioxohexanoate + H2O → CO2 + L-xylonate  (cytosol)
   Genes: WP_002355939.1

3. D-glucarate hydro-lyase (GLCRHL)
   D-glucarate(2-) → 2-Dehydro-3-deoxy-D-glucarate + H2O  (cytosol)
   Genes: WP_010775986.1